One subsystem of Path2Models BMID000000141848, a genome-scale metabolic model of Jannaschia sp. (strain CCS1): 21 reactions and 20 genes.
The model assigns no subsystems; reactions are grouped by the KEGG pathway of their KEGG reaction, so a group may be only a fragment of its pathway. Arrows are two-way because the pipeline did not curate directions.

1. D-fructose-1,6-bisphosphate D-glyceraldehyde-3-phosphate-lyase (glycerone-phosphate-forming), EC 4.1.2.13
   D-fructofuranose 1,6-bisphosphate(4-) <=> D-glyceraldehyde 3-phosphate + glycerone phosphate  (intracellular)
   Genes: Jann_1417 or Jann_1693 or MetaCyc_GI1R_1428_MONOMER or MetaCyc_GI1R_1705_MONOMER

2. D-glyceraldehyde-3-phosphate aldose-ketose-isomerase, EC 5.3.1.1
   glycerone phosphate <=> D-glyceraldehyde 3-phosphate  (intracellular)
   Genes: Jann_1733 or MetaCyc_GI1R_1745_MONOMER

3. D-Fructose 1-phosphate D-glyceraldehyde-3-phosphate-lyase, EC 4.1.2.13
   D-glyceraldehyde + glycerone phosphate <=> D-fructofuranose 1-phosphate(2-)  (intracellular)
   Genes: Jann_1417 or Jann_1693 or MetaCyc_GI1R_1428_MONOMER

4. L-Rhamnulose-1-phosphate lactaldehyde-lyase, EC 4.1.2.19
   (S)-lactaldehyde + glycerone phosphate <=> L-rhamnulose 1-phosphate(2-)  (intracellular)

5. ATP:L-rhamnulose 1-phosphotransferase, EC 2.7.1.5
   H(+) + L-rhamnulose 1-phosphate(2-) + ADP <=> L-rhamnulose + ATP  (intracellular)
   Genes: MetaCyc_GI1R_2618_MONOMER

6. L-Rhamnose ketol-isomerase, EC 5.3.1.14
   L-rhamnulose <=> L-rhamnopyranose  (intracellular)
   Genes: Jann_2591 or MetaCyc_GI1R_2618_MONOMER

7. R02438
   L-rhamnofuranose <=> L-rhamnopyranose  (intracellular)

8. D-Fructose-1,6-bisphosphate 1-phosphohydrolase, EC 3.1.3.11
   H2O + D-fructofuranose 1,6-bisphosphate(4-) <=> beta-D-fructofuranose 6-phosphate(2-) + phosphate  (intracellular)
   Genes: Jann_3000 or MetaCyc_GI1R_3034_MONOMER

9. ATP:D-fructose 6-phosphotransferase, EC 2.7.1.1, 2.7.1.4
   H(+) + ADP + beta-D-fructofuranose 6-phosphate(2-) <=> beta-D-fructofuranose + ATP  (intracellular)
   Genes: Jann_2674

10. alpha-D-Glucose aldose-ketose-isomerase, EC 5.3.1.5
   alpha-D-glucose <=> beta-D-fructofuranose  (intracellular)
   Genes: Jann_2108

11. D-Mannitol:NAD+ 2-oxidoreductase, EC 1.1.1.11, 1.1.1.67
   H(+) + NADH(2-) + beta-D-fructofuranose <=> D-mannitol + NAD(+)  (intracellular)
   Genes: Jann_2907

12. D-mannose-6-phosphate aldose-ketose-isomerase, EC 5.3.1.8
   beta-D-fructofuranose 6-phosphate(2-) <=> D-mannopyranose 6-phosphate(2-)  (intracellular)
   Genes: Jann_4214

13. Protein-N(pai)-phosphohistidine:sugar N(pai)-phosphotransferase, EC 2.7.1.69
   2 H(+) + D-mannopyranose 6-phosphate(2-) + Protein histidine <=> D-mannopyranose + Protein N(pi)-phospho-L-histidine  (intracellular)
   Genes: Jann_0540

14. ATP:D-mannose 6-phosphotransferase, EC 2.7.1.1, 2.7.1.7
   H(+) + D-mannopyranose 6-phosphate(2-) + ADP <=> D-mannopyranose + ATP  (intracellular)
   Genes: Jann_0540

15. D-mannose 6-phosphate 1,6-phosphomutase, EC 5.4.2.8
   alpha-D-mannose 1-phosphate(2-) <=> D-mannopyranose 6-phosphate(2-)  (intracellular)
   Genes: Jann_4216

16. ATP:D-fructose-6-phosphate 1-phosphotransferase, EC 2.7.1.11
   H(+) + D-fructofuranose 1,6-bisphosphate(4-) + ADP <=> ATP + beta-D-fructofuranose 6-phosphate(2-)  (intracellular)
   Genes: Jann_3000

17. diphosphate:D-fructose-6-phosphate 1-phosphotransferase, EC 2.7.1.90
   H(+) + D-fructofuranose 1,6-bisphosphate(4-) + phosphate <=> diphosphate(3-) + beta-D-fructofuranose 6-phosphate(2-)  (intracellular)
   Genes: Jann_3000

18. GTP:alpha-D-mannose-1-phosphate guanylyltransferase, EC 2.7.7.13
   H(+) + GTP + alpha-D-mannose 1-phosphate(2-) <=> diphosphate(3-) + GDP-alpha-D-mannose  (intracellular)
   Genes: Jann_4214

19. GDP-mannose 4,6-hydro-lyase (GDP-4-dehydro-6-deoxy-D-mannose-forming), EC 4.2.1.47
   H2O + GDP-4-dehydro-6-deoxy-alpha-D-mannose(2-) <=> GDP-alpha-D-mannose  (intracellular)
   Genes: Jann_4280 or MetaCyc_GI1R_4332_MONOMER

20. GDP:D-mannose-1-phosphate guanylyltransferase, EC 2.7.7.22
   H(+) + GDP-alpha-D-mannose + phosphate <=> H(+) + GDP(2-) + alpha-D-mannose 1-phosphate(2-)  (intracellular)
   Genes: Jann_4214 or MetaCyc_GI1R_4266_MONOMER

21. D-Sorbitol:(acceptor) 1-oxidoreductase, EC 1.1.99.21
   D-glucitol + FAD <=> FADH2 + L-sorbopyranose  (intracellular)
   Genes: Jann_2906

Genes: Jann_1417, Jann_1693, MetaCyc_GI1R_1428_MONOMER, MetaCyc_GI1R_1705_MONOMER, Jann_1733, MetaCyc_GI1R_1745_MONOMER, Jann_3000, MetaCyc_GI1R_3034_MONOMER, Jann_2906, Jann_2108, Jann_2907, Jann_0540, Jann_2674, Jann_4214, Jann_4216, Jann_4280, MetaCyc_GI1R_4332_MONOMER, Jann_2591, MetaCyc_GI1R_2618_MONOMER, MetaCyc_GI1R_4266_MONOMER

Subsystem: Fructose and mannose metabolism